One subsystem of AGORA2 Streptococcus gallolyticus UCN34, a genome-scale metabolic model of Streptococcus gallolyticus UCN34, version 2.01: 13 reactions and 23 genes.

1. 3-deoxy-D-arabino-heptulosonate 7-phosphate synthetase, EC 4.1.2.15
   D-Erythrose 4-phosphate + H2O + Phosphoenolpyruvate => 2-Dehydro-3-deoxy-D-arabino-heptonate 7-phosphate + phosphate  (cytosol)
   Genes: unknown gene and (GALLO_RS09705 or GALLO_RS09710) and unknown gene
   MetaNetX MNXR1486

2. 3-dehydroquinate synthase, EC 4.2.3.4
   2-Dehydro-3-deoxy-D-arabino-heptonate 7-phosphate => 3-Dehydroquinate + phosphate  (cytosol)
   Genes: GALLO_RS07075 or aroB [WP_009854453.1]
   MetaNetX MNXR1594

3. 3-dehydroquinate dehydratase, irreversible, EC 4.2.1.10
   3-Dehydroquinate => 3-Dehydroshikimate + H2O  (cytosol)
   Genes: GALLO_RS07085 or FOC63_RS06010 [WP_003063479.1]
   MetaNetX MNXR55233

4. shikimate dehydrogenase, EC 1.1.1.25
   3-Dehydroshikimate + H+ + NADPH <=> NADP+ + Shikimate  (cytosol)
   Genes: GALLO_RS07080 or FOC63_RS11085 [WP_009854454.1]
   MetaNetX MNXR55917

5. shikimate kinase, EC 2.7.1.71
   ATP + Shikimate => ADP + H+ + Shikimate 5-phosphate  (cytosol)
   Genes: 637909.5.1426_1.peg
   MetaNetX MNXR4842

6. 3-phosphoshikimate 1-carboxyvinyltransferase, EC 2.5.1.19
   Phosphoenolpyruvate + Shikimate 5-phosphate <=> 5-O-(1-Carboxyvinyl)-3-phosphoshikimate + phosphate  (cytosol)
   Genes: 637909.5.1427_6.peg
   MetaNetX MNXR4464

7. chorismate synthase, EC 4.2.3.5
   5-O-(1-Carboxyvinyl)-3-phosphoshikimate => chorismate + phosphate  (cytosol)
   Genes: 637909.5.1347_9.peg
   MetaNetX MNXR1160

8. chorismate mutase, EC 5.4.99.5
   chorismate => Prephenate  (cytosol)
   Genes: 637909.5.1474_10.peg or 637909.5.571_10.peg
   MetaNetX MNXR1159

9. L-arogenate:2-oxoglutarate aminotransferase, EC 2.6.1.57
   L-Arogenate + Oxaloacetate <=> L-aspartate + Prephenate  (cytosol)
   Genes: 637909.5.1388_21.peg or 637909.5.1466_20.peg or 637909.5.1482_21.peg or 637909.5.20_18.peg or 637909.5.839_20.peg or 637909.5.874_21.peg
   MetaNetX MNXR8691

10. prephenate dehydratase, EC 4.2.1.51
   H+ + Prephenate => CO2 + H2O + keto-phenylpyruvate  (cytosol)
   Genes: 637909.5.1425_13.peg
   MetaNetX MNXR4404

11. Phenylalanine Transaminase, EC 2.6.1.1, 2.6.1.42, 2.6.1.5, 2.6.1.57, 2.6.1.58, 2.6.1.9
   2-Oxoglutarate + L-phenylalanine <=> L-glutamate + keto-phenylpyruvate  (cytosol)
   Genes: 637909.5.1388_21.peg or 637909.5.1466_20.peg or 637909.5.1482_21.peg or 637909.5.20_18.peg or 637909.5.839_20.peg or 637909.5.874_21.peg
   Rhea 25155; KEGG R00694; MetaNetX MNXR102631

12. 3,4-Dihydroxy-L-phenylalanine:2-oxoglutarate aminotransferase
   2 L-dopa + 2 2-Oxoglutarate <=> 2 3-(4-hydroxyphenyl)pyruvate + 2 L-glutamate + O2  (cytosol)
   Genes: WP_003065993.1

13. L-Phenylalanine Carboxy-Lyase, EC 4.1.1.28, 4.1.1.53
   H+ + L-phenylalanine => CO2 + 2-phenylethanamine  (cytosol)
   Genes: WP_012962221.1 or GALLO_RS07865
   Rhea 19720; KEGG R00699; MetaNetX MNXR102650

Subsystem: Phenylalanine metabolism